AGORA2 Helicobacter pylori GAM105Ai: Citric acid cycle
Organism: Helicobacter pylori GAM105Ai
15 reactions and 18 genes.
Reactions are grouped by the subsystem they have in other AGORA2 strains.

1. aconitase (half-reaction A, Citrate hydro-lyase), EC 4.2.1.3
   Citrate <-> cis-Aconitate + H2O  (cytoplasm)
   Genes: HMPREF1394_RS10280
   MetaNetX MNXR443

2. aconitase (half-reaction B, Isocitrate hydro-lyase), EC 4.2.1.3
   cis-Aconitate + H2O <-> Isocitrate  (cytoplasm)
   Genes: HMPREF1394_RS10280
   MetaNetX MNXR30609

3. Isocitrate Dehydrogenase (NADP), EC 1.1.1.42
   Isocitrate + NADP+ -> 2-Oxoglutarate + CO2 + NADPH  (cytoplasm)
   Genes: 1159022.3.858_7.peg

4. 2-oxoglutarate synthase (rev), EC 1.2.7.3
   CO2 + Reduced ferredoxin + Succinyl-CoA <-> 2-Oxoglutarate + CoA + Oxidized ferredoxin + H+  (cytoplasm)
   Genes: 1159022.3.402_16.peg or 1159022.3.403_14.peg or 1159022.3.404_15.peg or 1159022.3.405_17.peg
   MetaNetX MNXR84838

5. Oxaloacetate synthase, reversible, EC 2.3.3.1, 2.3.3.3, 4.1.3.7
   Citrate + CoA + H+ <-> Acetyl-CoA + H2O + Oxaloacetate  (cytoplasm)
   Genes: 1159022.3.859.peg
   MetaNetX MNXR1298

6. (S)-Malate:FAD oxidoreductase, EC 1.1.5.4
   FAD + L-malate <-> FADH2 + Oxaloacetate  (cytoplasm)
   Genes: WP_001928319.1 or HMPREF1394_RS08370
   MetaNetX MNXR82305

7. ITP oxaloacetate carboxy lyase adding ITP phosphoenolpyruvate forming, irreversible
   ITP(3-) + Oxaloacetate -> CO2 + IDP(3-) + Phosphoenolpyruvate  (cytoplasm)
   Genes: HMPREF1394_RS09965 or WP_001928679.1

8. succinate dehyrdogenase, EC 1.3.99.1
   FADH2 + Ubiquinone-8 <-> FAD + Ubiquinol-8  (cytoplasm)
   Genes: HMPREF1394_RS03390 and HMPREF1394_RS03385
   MetaNetX MNXR84240

9. fumarate reductase, EC 1.3.99.1
   Fumarate + Menaquinol 8 -> Menaquinone 8 + Succinate  (cytoplasm)
   Genes: 1159022.3.1388_25.peg or 1159022.3.1389_22.peg
   MetaNetX MNXR26704

10. Malate dehydrogenase (menaquinone 8 as acceptor), EC 1.1.5.4
   L-malate + Menaquinone 8 -> Menaquinol 8 + Oxaloacetate  (cytoplasm)
   Genes: 1159022.3.793_40.peg
   MetaNetX MNXR26688

11. succinate dehydrogenase, EC 1.3.5.2
   FAD + Succinate <-> FADH2 + Fumarate  (cytoplasm)
   Genes: (unknown gene and HMPREF1394_RS03385 and HMPREF1394_RS03390) or WP_001927218.1
   MetaNetX MNXR82874

12. fumarate reductase, EC 1.3.99.1
   2-Demethylmenaquinol 8 + Fumarate -> 2-Demethylmenaquinone 8 + Succinate  (cytoplasm)
   Genes: 1159022.3.1388_25.peg or 1159022.3.1389_22.peg
   MetaNetX MNXR69006

13. fumarate reductase, EC 1.3.99.1
   Fumarate + Ubiquinol-8 -> Ubiquinone-8 + Succinate  (cytoplasm)

14. Fumarase, EC 4.2.1.2
   Fumarate + H2O <-> L-malate  (cytoplasm)
   Genes: 1159022.3.1574_36.peg
   Rhea 12463; KEGG R01082; MetaNetX MNXR99705

15. Malate dehydrogenase (ubiquinone 8 as acceptor), EC 1.1.5.4
   L-malate + Ubiquinone-8 -> Oxaloacetate + Ubiquinol-8  (cytoplasm)
   Genes: 1159022.3.793_40.peg
   MetaNetX MNXR69427

Genes: HMPREF1394_RS10280, 1159022.3.1388_25.peg, 1159022.3.1389_22.peg, 1159022.3.1574_36.peg, 1159022.3.858_7.peg, WP_001928319.1, HMPREF1394_RS08370, 1159022.3.793_40.peg, HMPREF1394_RS09965, WP_001928679.1, 1159022.3.859.peg, 1159022.3.402_16.peg, 1159022.3.403_14.peg, 1159022.3.404_15.peg, 1159022.3.405_17.peg, HMPREF1394_RS03385, HMPREF1394_RS03390, WP_001927218.1